Histidine Biosynthesis (SMP0644387)

Organism: Leminorella grimontii ATCC 33999 = DSM 5078
Category: Metabolite Pathway / Metabolic
Propagated by homology from SMP0000830

Summary:
Histidine biosynthesis starts with a product of PRPP biosynthesis pathway, phosphoribosyl pyrophosphate which interacts with a hydrogen ion through an ATP phosphoribosyltransferase resulting in an pyrophosphate and a phosphoribosyl-ATP. The phosphoribosyl-ATP interacts with water through a phosphoribosyl-AMP cyclohydrolase / phosphoribosyl-ATP pyrophosphatase resulting in the release of pyrophosphate, hydrogen ion and a phosphoribosyl-AMP. The same enzyme proceeds to interact with phosphoribosyl-AMP and water resulting in a 1-(5'-Phosphoribosyl)-5-amino-4-imidazolecarboxamide. The product is then isomerized by a N-(5'-phospho-L-ribosyl-formimino)-5-amino-1-(5'-phosphoribosyl)-4-imidazolecarboxamide isomerase resulting in a PhosphoribosylformiminoAICAR-phosphate, which reacts with L-glutamine through an imidazole glycerol phosphate synthase resulting in a L-glutamic acid, hydrogen ion, 5-aminoimidazole-4-carboxamide and a D-erythro-imidazole-glycerol-phosphate. D-erythro-imidazole-glycerol-phosphate reacts with a imidazoleglycerol-phosphate dehydratase / histidinol-phosphatase, dehydrating the compound and resulting in a imidazole acetol-phosphate. Next, imidazole acetol-phosphate reacts with L-glutamic acid through a histidinol-phosphate aminotransferase, releasing oxoglutaric acid and L-histidinol-phosphate. The latter compound interacts with water and a imidazoleglycerol-phosphate dehydratase / histidinol-phosphatase resulting in L-histidinol and phosphate. L-histidinol interacts with a NAD-driven histidinol dehydrogenase resulting in a Histidinal. Histidinal in turn reacts with water in a NAD driven histidinal dehydrogenase resulting in L-Histidine. L-Histidine then represses ATP phosphoribosyltransferase, regulation its own biosynthesis.